Organism: Homo sapiens
Category: Metabolite Pathway / Metabolic

Description:
A triglyceride (TG, triacylglycerol, TAG, or triacylglyceride) is an ester derived from glycerol and three fatty acids. Triglycerides are the main constituents of body fat in humans and other animals, as well as vegetable fat. They are also present in the blood to enable the bidirectional transference of adipose fat and blood glucose from the liver, and are a major component of human skin oils. (Wikipedia) De novo biosynthesis of triglycerides is also known as the phosphatidic acid pathway, and it is mainly associated with the liver and adipose tissue. All membrane-localized enzymes are coloured dark green in the image. First, dihydroxyacetone phosphate (or glycerone phosphate) from glycolysis is used by the cytosolic enzyme glycerol-3-phosphate dehydrogenase [NAD(+)] to synthesize sn-glycerol 3-phosphate. Second, the mitochondrial outer membrane enzyme glycerol-3-phosphate acyltransferase esterifies an acyl-group to the sn-1 position of sn-glycerol 3-phosphate to form 1-acyl-sn-glycerol 3-phosphate (lysophosphatidic acid or LPA). The next three steps are localized to the endoplasmic reticulum membrane. The enzyme 1-acyl-sn-glycerol-3-phosphate acyltransferase converts LPA into phosphatidic acid (1,2-diacyl-sn-glycerol 3-phosphate) by esterifying an acyl-group to the sn-2 position of the glycerol backbone. Next, magnesium-dependent phosphatidate phosphatase catalyzes the conversion of phosphatidic acid into diacylglycerol. Last, the enzyme diacylglycerol O-acyltransferase synthesizes triacylglycerol from diacylglycerol and a fatty acyl-CoA.

Reactions:
1. NADH + Dihydroxyacetone phosphate + Hydrogen Ion => NAD + Glycerol 3-phosphate; enzyme: Glycerol-3-phosphate dehydrogenase [NAD(+)], cytoplasmic (GPD1)
2. Tetracosanoyl-CoA + Glycerol 3-phosphate => Coenzyme A + LPA(24:0/0:0); enzyme: Glycerol-3-phosphate acyltransferase 1, mitochondrial (GPAM)
3. Eicosanoyl-CoA + LPA(24:0/0:0) => Coenzyme A + PA(24:0/20:0); enzyme: 1-acyl-sn-glycerol-3-phosphate acyltransferase alpha (AGPAT1)
4. Water + PA(24:0/20:0) => DG(24:0/20:0/0:0) + Phosphate; enzyme: Phosphatidate phosphatase LPIN1 (LPIN1)
5. Myristoleoyl-CoA + DG(24:0/20:0/0:0) => Coenzyme A + TG(24:0/20:0/14:1(9Z)); enzyme: Diacylglycerol O-acyltransferase 1 (DGAT1)

Linked pathways:
Glycolysis via Dihydroxyacetone phosphate

Proteins:
Glycerol-3-phosphate acyltransferase 1, mitochondrial (GPAM, Q9HCL2); Glycerol-3-phosphate dehydrogenase [NAD(+)], cytoplasmic (GPD1, P21695); 1-acyl-sn-glycerol-3-phosphate acyltransferase alpha (AGPAT1, Q99943); Diacylglycerol O-acyltransferase 1 (DGAT1, O75907); Phosphatidate phosphatase LPIN1 (LPIN1, Q14693)

Metabolites:
Coenzyme A; DG(24:0/20:0/0:0); Dihydroxyacetone phosphate; Eicosanoyl-CoA; Glycerol 3-phosphate; Hydrogen Ion; LPA(24:0/0:0); Myristoleoyl-CoA; NAD; NADH; PA(24:0/20:0); Phosphate; TG(24:0/20:0/14:1(9Z)); Tetracosanoyl-CoA; Water

References:
PMID 18238778, PMID 21873652, PMID 16214399, PMID 8944226, PMID 24549054, PMID 7772607, PMID 14702039, PMID 17974005

Pathway: De Novo Triacylglycerol Biosynthesis TG(24:0/20:0/14:1(9Z)) (SMP0020157, PW021032)